Biosynthesis of cofactors - Bacillus cereus G9842 (part 2 of 2)
KEGG pathway bcg01240
Organism: Bacillus cereus G9842 (Prokaryotes > Bacteria > Bacilli > Bacillus)
Genes are placed on KEGG's reference pathway by orthology. The organism may not use every step.

Molybdenum cofactor biosynthesis, GTP => molybdenum cofactor (module M00880, complete in this genome)
(3) Precursor Z => Molybdopterin. Precursor Z + 2 Thiocarboxy-[sulfur-carrier protein] <=> Molybdopterin + 2 Sulfur-carrier protein (R09395, EC 2.8.1.12). Catalysed by molybdopterin synthase catalytic subunit: moaE3 (BCG9842_B0404), moaE2 (BCG9842_B1644), moaE1 (BCG9842_B3172).
(4) Molybdopterin => Adenylated molybdopterin. ATP + Molybdopterin <=> Diphosphate + Adenylated molybdopterin (R09726, EC 2.7.7.75). Catalysed by molybdopterin adenylyltransferase: BCG9842_B0366.
(5) Adenylated molybdopterin => Molybdoenzyme molybdenum cofactor. Adenylated molybdopterin + Molybdate <=> Molybdoenzyme molybdenum cofactor + AMP + H2O (R09735, EC 2.10.1.1). Catalysed by molybdopterin molybdotransferase: moeA3 (BCG9842_B0402), moeA2 (BCG9842_B1643), moeA1 (BCG9842_B3173).

Adenine ribonucleotide biosynthesis, IMP => ADP,ATP (module M00049, complete in this genome)
(1) IMP => N6-(1,2-Dicarboxyethyl)-AMP. GTP + IMP + L-Aspartate <=> GDP + Orthophosphate + N6-(1,2-Dicarboxyethyl)-AMP (R01135, EC 6.3.4.4). Catalysed by adenylosuccinate synthase: purA (BCG9842_B5341).
(2) N6-(1,2-Dicarboxyethyl)-AMP => AMP. N6-(1,2-Dicarboxyethyl)-AMP <=> Fumarate + AMP (R01083, EC 4.3.2.2). Catalysed by adenylosuccinate lyase: purB_2 (BCG9842_B4984).
(3) AMP => ADP. ATP + AMP <=> 2 ADP (R00127, EC 2.7.4.3). Catalysed by adenylate kinase: adk (BCG9842_B5174).
(4) ADP => ATP. ATP + NDP <=> ADP + Nucleoside triphosphate (R00331, EC 2.7.4.6). Catalysed by nucleoside-diphosphate kinase: BCG9842_B3774.

C1-unit interconversion, prokaryotes (module M00140, complete in this genome)
(1) Tetrahydrofolate => 5,10-Methylenetetrahydrofolate. 5,10-Methylenetetrahydrofolate + Glycine + H2O <=> Tetrahydrofolate + L-Serine (R00945, EC 2.1.2.1). Catalysed by glycine hydroxymethyltransferase: glyA (BCG9842_B5513).
(2) 5,10-Methylenetetrahydrofolate <=> 5,10-Methenyltetrahydrofolate. 5,10-Methylenetetrahydrofolate + NADP+ <=> 5,10-Methenyltetrahydrofolate + NADPH (R01220, EC 1.5.1.5). Catalysed by methylenetetrahydrofolate dehydrogenase (NADP+) / methenyltetrahydrofolate cyclohydrolase: folD (BCG9842_B0943).
(3) 5,10-Methenyltetrahydrofolate <=> 10-Formyltetrahydrofolate. 5,10-Methenyltetrahydrofolate + H2O <=> 10-Formyltetrahydrofolate + H+ (R01655, EC 3.5.4.9). Catalysed by methylenetetrahydrofolate dehydrogenase (NADP+) / methenyltetrahydrofolate cyclohydrolase: folD.
(4) 10-Formyltetrahydrofolate => Tetrahydrofolate. Tetrahydrofolate + Formate + ATP <=> ADP + Orthophosphate + 10-Formyltetrahydrofolate (R00943, EC 6.3.4.3). Catalysed by formate--tetrahydrofolate ligase: fhs (BCG9842_B3197).

Lipoic acid biosynthesis, animals and bacteria, octanoyl-ACP => dihydrolipoyl-H => dihydrolipoyl-E2 (module M00883, complete in this genome)
(1) Octanoyl-[acp] => [Glycine cleavage system H]-N6-octanoyl-L-lysine. Octanoyl-[acp] + Glycine cleavage system H <=> [Glycine cleavage system H]-N6-octanoyl-L-lysine + Acyl-carrier protein (R12428, EC 2.3.1.181). Catalysed by lipoyl(octanoyl) transferase: BCG9842_B0914.
(2) [Glycine cleavage system H]-N6-octanoyl-L-lysine => Dihydrolipoylprotein. [Glycine cleavage system H]-N6-octanoyl-L-lysine + [Fe-S] cluster scaffold protein carrying a [4Fe-4S]2+ cluster + 2 S-Adenosyl-L-methionine + 2 Reduced [2Fe-2S] ferredoxin + 8 H+ <=> Dihydrolipoylprotein + [Fe-S] cluster scaffold protein + 2 Hydrogen sulfide + 4 Fe2+ + 2 L-Methionine + 2 5'-Deoxyadenosine + 2 Oxidized [2Fe-2S] ferredoxin (R12424, EC 2.8.1.8). Catalysed by lipoyl synthase: lipA (BCG9842_B0124).
(3) Dihydrolipoylprotein => Enzyme N6-(dihydrolipoyl)lysine. Dihydrolipoylprotein + Lipoyl-carrier protein E2 <=> Glycine cleavage system H + Enzyme N6-(dihydrolipoyl)lysine (R12432, EC 2.3.1.204). Catalysed by lipoyl-[GcvH]:protein N-lipoyltransferase: BCG9842_B5442.

Heme biosynthesis, plants and bacteria, glutamate => heme (module M00121, partly present)
(1) L-Glutamate => L-Glutamyl-tRNA(Glu). tRNA(Glu) + L-Glutamate + ATP <=> L-Glutamyl-tRNA(Glu) + Diphosphate + AMP (R05578, EC 6.1.1.24). Catalysed by nondiscriminating glutamyl-tRNA synthetase: gltX (BCG9842_B5218).
(2) L-Glutamyl-tRNA(Glu) => (S)-4-Amino-5-oxopentanoate. Reaction R04109 (hemA), as in step 1 of module M00926.
(3) (S)-4-Amino-5-oxopentanoate => 5-Aminolevulinate. Reaction R02272 (hemL2, hemL1), as in step 2 of module M00926.
(4) 5-Aminolevulinate => Porphobilinogen. Reaction R00036 (hemB), as in step 3 of module M00926.
(5) Porphobilinogen => Hydroxymethylbilane. Reaction R00084 (hemC), as in step 4 of module M00926.
(6) Hydroxymethylbilane => Uroporphyrinogen III. Reaction R03165 (hemD, BCG9842_B3164), as in step 5 of module M00926.
(7) Uroporphyrinogen III => Coproporphyrinogen III. Reaction R03197 (hemE), as in step 6 of module M00926.
(8) Coproporphyrinogen III => Protoporphyrinogen IX. Coproporphyrinogen III + 2 S-Adenosyl-L-methionine <=> Protoporphyrinogen IX + 2 CO2 + 2 L-Methionine + 2 5'-Deoxyadenosine (R06895, EC 1.3.98.3). Catalysed by oxygen-independent coproporphyrinogen III oxidase: hemN (BCG9842_B0800), BCG9842_B4404.
(9) Protoporphyrinogen IX => Protoporphyrin. Protoporphyrinogen IX + 3 Oxygen <=> Protoporphyrin + 3 Hydrogen peroxide (R03222, EC 1.3.3.4). Catalysed by protoporphyrinogen/coproporphyrinogen III oxidase: hemY2, hemY1.
(10) Protoporphyrin => Heme. Protoporphyrin + Fe2+ <=> Heme + 2 H+ (R00310, EC 4.98.1.1). Catalysed by protoporphyrin/coproporphyrin ferrochelatase: hemH2, hemH1.

Thiamine biosynthesis, prokaryotes, AIR (+ DXP/glycine) => TMP/TPP (module M00895, partly present)
(1) Sulfur-carrier protein => Adenylyl-[sulfur-carrier protein]. Sulfur-carrier protein + ATP <=> Adenylyl-[sulfur-carrier protein] + Diphosphate (R07459, EC 2.7.7.73). Catalysed by sulfur carrier protein ThiS adenylyltransferase: BCG9842_B4541.
(2) Adenylyl-[sulfur-carrier protein] => Thiocarboxy-[sulfur-carrier protein]. [Enzyme]-S-sulfanylcysteine + Adenylyl-[sulfur-carrier protein] + Reduced acceptor <=> AMP + Thiocarboxy-[sulfur-carrier protein] + [Enzyme]-cysteine + Acceptor (R07461, EC 2.8.1.4). Catalysed by tRNA uracil 4-sulfurtransferase: thiI (BCG9842_B0479).
(3) New starting compound: Glycine => Iminoglycine. Glycine + Oxygen <=> Iminoglycine + Hydrogen peroxide (R07463, EC 1.4.3.19). Catalysed by glycine oxidase: thiO (BCG9842_B4544).
(4) 1-Deoxy-D-xylulose 5-phosphate + Iminoglycine + Thiocarboxy-[sulfur-carrier protein] => 2-[(2R,5Z)-2-Carboxy-4-methylthiazol-5(2H)-ylidene]ethyl phosphate. 1-Deoxy-D-xylulose 5-phosphate + Iminoglycine + Thiocarboxy-[sulfur-carrier protein] <=> 2-[(2R,5Z)-2-Carboxy-4-methylthiazol-5(2H)-ylidene]ethyl phosphate + Sulfur-carrier protein + 2 H2O (R10247, EC 2.8.1.10). Catalysed by thiazole synthase: thiG (BCG9842_B4542).
(5) 2-[(2R,5Z)-2-Carboxy-4-methylthiazol-5(2H)-ylidene]ethyl phosphate <=> 2-(2-Carboxy-4-methylthiazol-5-yl)ethyl phosphate (R09977, EC 5.3.99.10). Catalysed by thiazole tautomerase (transcriptional regulator TenI): tenI (BCG9842_B4545).
(6) New starting compound: Aminoimidazole ribotide => 4-Amino-2-methyl-5-(phosphooxymethyl)pyrimidine. Aminoimidazole ribotide + S-Adenosyl-L-methionine <=> 4-Amino-2-methyl-5-(phosphooxymethyl)pyrimidine + 5'-Deoxyadenosine + L-Methionine + Formate + CO (R03472, EC 4.1.99.17). Catalysed by phosphomethylpyrimidine synthase: thiC (BCG9842_B5612).
(7) 4-Amino-2-methyl-5-(phosphooxymethyl)pyrimidine => 4-Amino-5-hydroxymethyl-2-methylpyrimidine diphosphate. ATP + 4-Amino-2-methyl-5-(phosphooxymethyl)pyrimidine <=> ADP + 4-Amino-5-hydroxymethyl-2-methylpyrimidine diphosphate (R04509, EC 2.7.4.7). Catalysed by hydroxymethylpyrimidine/phosphomethylpyrimidine kinase: thiD1 (BCG9842_B4540).
(8) 4-Amino-5-hydroxymethyl-2-methylpyrimidine diphosphate + 2-(2-Carboxy-4-methylthiazol-5-yl)ethyl phosphate => Thiamin monophosphate. 4-Amino-5-hydroxymethyl-2-methylpyrimidine diphosphate + 2-(2-Carboxy-4-methylthiazol-5-yl)ethyl phosphate <=> Thiamin monophosphate + Diphosphate + CO2 (R10712, EC 2.5.1.3). Catalysed by thiamine-phosphate pyrophosphorylase: thiE (BCG9842_B4884).
(9) Thiamin monophosphate => Thiamin diphosphate. Reaction R00617. No gene is listed for this step.

De novo pyrimidine biosynthesis, glutamine (+ PRPP) => UMP (module M00051, partly present)
(1) L-Glutamine => Carbamoyl phosphate. 2 ATP + L-Glutamine + HCO3- + H2O <=> 2 ADP + Orthophosphate + L-Glutamate + Carbamoyl phosphate (R00575, EC 6.3.5.5). Catalysed by carbamoyl-phosphate synthase large subunit: carB (BCG9842_B1257); carbamoyl-phosphate synthase small subunit: BCG9842_B1256.
(2) Carbamoyl phosphate => N-Carbamoyl-L-aspartate. Carbamoyl phosphate + L-Aspartate <=> Orthophosphate + N-Carbamoyl-L-aspartate (R01397, EC 2.1.3.2). Catalysed by aspartate carbamoyltransferase catalytic subunit: pyrB (BCG9842_B1254).
(3) N-Carbamoyl-L-aspartate => (S)-Dihydroorotate. (S)-Dihydroorotate + H2O <=> N-Carbamoyl-L-aspartate (R01993, EC 3.5.2.3). Catalysed by dihydroorotase: BCG9842_B0260, pyrC (BCG9842_B1255).
(4) (S)-Dihydroorotate => Orotate. (S)-Dihydroorotate + NAD+ <=> Orotate + H+ + NADH (R01869, EC 1.3.1.14). Catalysed by dihydroorotate dehydrogenase electron transfer subunit: pyrK (BCG9842_B1258); dihydroorotate dehydrogenase (NAD+) catalytic subunit: pyrD (BCG9842_B1259).
(5) Orotate + 5-Phospho-alpha-D-ribose 1-diphosphate => Orotidine 5'-phosphate. Orotidine 5'-phosphate + Diphosphate <=> Orotate + 5-Phospho-alpha-D-ribose 1-diphosphate (R01870, EC 2.4.2.10). Catalysed by orotate phosphoribosyltransferase: pyrE (BCG9842_B1261).
(6) Orotidine 5'-phosphate => UMP. Orotidine 5'-phosphate <=> UMP + CO2 (R00965, EC 4.1.1.23). Catalysed by orotidine-5'-phosphate decarboxylase: pyrF (BCG9842_B1260).

NAD biosynthesis, tryptophan => quinolinate => NAD (module M00912, partly present)
(1) L-Tryptophan => L-Formylkynurenine. L-Tryptophan + Oxygen <=> L-Formylkynurenine (R00678, EC 1.13.11.11). Catalysed by tryptophan 2,3-dioxygenase: kynA (BCG9842_B2528).
(2) L-Formylkynurenine => L-Kynurenine. L-Formylkynurenine + H2O <=> Formate + L-Kynurenine (R01959, EC 3.5.1.9). Catalysed by arylformamidase: kynB (BCG9842_B2527).
(3) L-Kynurenine => 3-Hydroxy-L-kynurenine. Reaction R01960. No gene is listed for this step.
(4) 3-Hydroxy-L-kynurenine => 3-Hydroxyanthranilate. 3-Hydroxy-L-kynurenine + H2O <=> 3-Hydroxyanthranilate + L-Alanine (R02668, EC 3.7.1.3). Catalysed by kynureninase: kynU (BCG9842_B2526).
(5) 3-Hydroxyanthranilate => 2-Amino-3-carboxymuconate semialdehyde. Reaction R02665. No gene is listed for this step.
(6) 2-Amino-3-carboxymuconate semialdehyde => Quinolinate. Quinolinate + H2O <=> 2-Amino-3-carboxymuconate semialdehyde (R04293). Non-enzymatic.
(7) Quinolinate => Nicotinate D-ribonucleotide. Reaction R03348 (nadC), as in step 3 of module M00115.
(8) Nicotinate D-ribonucleotide => Deamino-NAD+. Reaction R03005 (nadD), as in step 4 of module M00115.
(9) Deamino-NAD+ => NAD+. Reaction R00189 (nadE), as in step 5 of module M00115.

Further reactions
  2-Methoxy-6-all-trans-polyprenyl-1,4-benzoquinol => 5-Methoxy-2-methyl-3-(all-trans-polyprenyl)benzene-1,4-diol. S-Adenosyl-L-methionine + 2-Methoxy-6-all-trans-polyprenyl-1,4-benzoquinol <=> S-Adenosyl-L-homocysteine + 5-Methoxy-2-methyl-3-(all-trans-polyprenyl)benzene-1,4-diol (R09737, EC 2.1.1.201). Catalysed by demethylmenaquinone methyltransferase / 2-methoxy-6-polyprenyl-1,4-benzoquinol methylase: menG.
  Cob(II)yrinate a,c diamide => Adenosyl cobyrinate a,c diamide. 2 ATP + 2 Cob(II)yrinate a,c diamide + [Reduced NADPH---hemoprotein reductase] <=> 2 Triphosphate + 2 Adenosyl cobyrinate a,c diamide + [Oxidized NADPH---hemoprotein reductase] (R12184, EC 2.5.1.17). Catalysed by cob(I)alamin adenosyltransferase: BCG9842_B3812.
  Dimethylbenzimidazole => N1-(5-Phospho-alpha-D-ribosyl)-5,6-dimethylbenzimidazole. Nicotinate D-ribonucleotide + Dimethylbenzimidazole <=> Nicotinate + N1-(5-Phospho-alpha-D-ribosyl)-5,6-dimethylbenzimidazole + H+ (R04148, EC 2.4.2.21). Catalysed by nicotinate-nucleotide--dimethylbenzimidazole phosphoribosyltransferase: BCG9842_B3399.
  D-Glucose 1-phosphate => UDP-glucose. UTP + D-Glucose 1-phosphate <=> Diphosphate + UDP-glucose (R00289, EC 2.7.7.9). Catalysed by UTP--glucose-1-phosphate uridylyltransferase: gtaB (BCG9842_B0184), galU (BCG9842_B5556).
  UDP-glucose => UDP-glucuronate. UDP-glucose + H2O + 2 NAD+ <=> UDP-glucuronate + 2 NADH + 2 H+ (R00286, EC 1.1.1.22). Catalysed by UDPglucose 6-dehydrogenase: ugd (BCG9842_B5638).
  2-Oxo-3-hydroxy-4-phosphobutanoate <=> O-Phospho-4-hydroxy-L-threonine. O-Phospho-4-hydroxy-L-threonine + 2-Oxoglutarate <=> 2-Oxo-3-hydroxy-4-phosphobutanoate + L-Glutamate (R05085, EC 2.6.1.52). Catalysed by phosphoserine aminotransferase: serC (BCG9842_B1988).
  Thiamin monophosphate => Thiamine. Thiamin monophosphate + H2O <=> Thiamine + Orthophosphate (R02135, EC 3.1.3.1). Catalysed by alkaline phosphatase: BCG9842_B0771, BCG9842_B2238.
  Thiamine => Thiamin diphosphate. ATP + Thiamine <=> AMP + Thiamin diphosphate (R00619, EC 2.7.6.2). Catalysed by thiamine pyrophosphokinase: BCG9842_B1285.
  3-Aminopropanal => beta-Alanine. 3-Aminopropanal + NAD+ + H2O <=> beta-Alanine + NADH + H+ (R00904, EC 1.2.1.3). Catalysed by aldehyde dehydrogenase (NAD+): dhaS (BCG9842_B1655), BCG9842_B2450, BCG9842_B4008.
  8-Amino-7-(carboxyamino)nonanoate => Dethiobiotin. 8-Amino-7-(carboxyamino)nonanoate + ATP <=> Dethiobiotin + ADP + Orthophosphate (R12934, EC 6.3.3.3). Catalysed by dethiobiotin synthetase: bioD.
  [Lipoyl-carrier protein E2]-N6-octanoyl-L-lysine => Enzyme N6-(dihydrolipoyl)lysine. [Lipoyl-carrier protein E2]-N6-octanoyl-L-lysine + [Fe-S] cluster scaffold protein carrying a [4Fe-4S]2+ cluster + 2 S-Adenosyl-L-methionine + 2 Reduced [2Fe-2S] ferredoxin + 8 H+ <=> Enzyme N6-(dihydrolipoyl)lysine + [Fe-S] cluster scaffold protein + 2 Hydrogen sulfide + 4 Fe2+ + 2 L-Methionine + 2 5'-Deoxyadenosine + 2 Oxidized [2Fe-2S] ferredoxin (R12423, EC 2.8.1.8). Catalysed by lipoyl synthase: lipA.
  D-Ribose 5-phosphate + D-Glyceraldehyde 3-phosphate + L-Glutamine => Pyridoxal phosphate. D-Ribose 5-phosphate + D-Glyceraldehyde 3-phosphate + L-Glutamine <=> Pyridoxal phosphate + L-Glutamate + 3 H2O + Orthophosphate (R10089, EC 4.3.3.6). Catalysed by pyridoxal 5'-phosphate synthase pdxS subunit: BCG9842_B5304; pyridoxal 5'-phosphate synthase pdxT subunit: BCG9842_B5303.
  4-Amino-4-deoxychorismate => 4-Aminobenzoate. 4-Amino-4-deoxychorismate <=> 4-Aminobenzoate + Pyruvate (R05553, EC 4.1.3.38). Catalysed by 4-amino-4-deoxychorismate lyase: pabC (BCG9842_B5238).
  Phylloquinone => Phylloquinol. Phylloquinone + NADH + H+ <=> Phylloquinol + NAD+ (R03816, EC 1.6.5.2). Catalysed by NAD(P)H dehydrogenase (quinone): BCG9842_B0139, BCG9842_B1921.
  Heme => Heme O. Heme + H2O + trans,trans-Farnesyl diphosphate <=> Heme O + Diphosphate (R07411, EC 2.5.1.141). Catalysed by heme o synthase: BCG9842_B1192.
  Heme O => Heme A. Heme O + H2O + 2 Acceptor <=> Heme A + 2 Reduced acceptor (R07412, EC 1.17.99.9). Catalysed by heme a synthase: ctaA (BCG9842_B1191).
  GTP => 7,8-Dihydroneopterin 3'-triphosphate. GTP + H2O <=> 7,8-Dihydroneopterin 3'-triphosphate + Formate (R00424, EC 3.5.4.16). Catalysed by GTP cyclohydrolase IA: mtrA.
  7,8-Dihydroneopterin 3'-triphosphate => 6-Pyruvoyltetrahydropterin. 7,8-Dihydroneopterin 3'-triphosphate <=> 6-Pyruvoyltetrahydropterin + Triphosphate (R04286, EC 4.2.3.12). Catalysed by 6-pyruvoyltetrahydropterin/6-carboxytetrahydropterin synthase: BCG9842_B3948.
  4-Methyl-5-(2-phosphooxyethyl)thiazole + 4-Amino-5-hydroxymethyl-2-methylpyrimidine diphosphate => Thiamin monophosphate. 4-Amino-5-hydroxymethyl-2-methylpyrimidine diphosphate + 4-Methyl-5-(2-phosphooxyethyl)thiazole <=> Diphosphate + Thiamin monophosphate (R03223, EC 2.5.1.3). Catalysed by thiamine-phosphate pyrophosphorylase: thiE.
  Menaquinone => Menaquinol. Menaquinone + H+ + NADH <=> Menaquinol + NAD+ (R02964, EC 1.6.5.2). Catalysed by NAD(P)H dehydrogenase (quinone): BCG9842_B0139, BCG9842_B1921.
  NAD+ => NADP+. ATP + NAD+ <=> ADP + NADP+ (R00104, EC 2.7.1.23). Catalysed by NAD+ kinase: BCG9842_B0484, BCG9842_B4087.
  Dihydrofolate <=> Folate. Dihydrofolate + NAD+ <=> Folate + NADH + H+ (R02235, EC 1.5.1.3). Catalysed by dihydrofolate reductase: dfrA.
  Folate => Tetrahydrofolate. Tetrahydrofolate + 2 NAD+ <=> Folate + 2 NADH + 2 H+ (R00937, EC 1.5.1.3). Catalysed by dihydrofolate reductase: dfrA.
  Tetrahydrofolate <=> THF-L-glutamate. ATP + Tetrahydrofolate + L-Glutamate <=> ADP + Orthophosphate + THF-L-glutamate (R00942, EC 6.3.2.17). Catalysed by dihydrofolate synthase / folylpolyglutamate synthase: folC.
  Folate => Tetrahydrofolate. Tetrahydrofolate + 2 NADP+ <=> Folate + 2 NADPH + 2 H+ (R00940, EC 1.5.1.3). Catalysed by dihydrofolate reductase: dfrA.
  Dihydrofolate <=> Folate. Dihydrofolate + NADP+ <=> Folate + NADPH + H+ (R02236, EC 1.5.1.3). Catalysed by dihydrofolate reductase: dfrA.
  Thiamine => 5-(2-Hydroxyethyl)-4-methylthiazole + 4-Amino-5-hydroxymethyl-2-methylpyrimidine. Thiamine + H2O <=> 4-Amino-5-hydroxymethyl-2-methylpyrimidine + 5-(2-Hydroxyethyl)-4-methylthiazole + H+ (R02133, EC 3.5.99.2). Catalysed by thiaminase (transcriptional activator TenA): tenA (BCG9842_B2739), BCG9842_B4549.
  4-Amino-5-hydroxymethyl-2-methylpyrimidine => 4-Amino-2-methyl-5-(phosphooxymethyl)pyrimidine. ATP + 4-Amino-5-hydroxymethyl-2-methylpyrimidine <=> ADP + 4-Amino-2-methyl-5-(phosphooxymethyl)pyrimidine (R03471, EC 2.7.1.49). Catalysed by hydroxymethylpyrimidine/phosphomethylpyrimidine kinase: thiD1.
  5-(2-Hydroxyethyl)-4-methylthiazole => 4-Methyl-5-(2-phosphooxyethyl)thiazole. ATP + 5-(2-Hydroxyethyl)-4-methylthiazole <=> ADP + 4-Methyl-5-(2-phosphooxyethyl)thiazole (R04448, EC 2.7.1.50). Catalysed by hydroxyethylthiazole kinase: thiM (BCG9842_B4885).
  Enzyme N6-(dihydrolipoyl)lysine <=> Enzyme N6-(lipoyl)lysine. Enzyme N6-(dihydrolipoyl)lysine + NAD+ <=> Enzyme N6-(lipoyl)lysine + NADH + H+ (R07618, EC 1.8.1.4). Catalysed by dihydrolipoyl dehydrogenase: bfmbC (BCG9842_B0961), pdhD (BCG9842_B1168), acoL (BCG9842_B2511).
  Pyridoxal <=> Pyridoxal phosphate. ATP + Pyridoxal <=> ADP + Pyridoxal phosphate (R00174, EC 2.7.1.35). Catalysed by pyridoxine kinase: thiD2 (BCG9842_B5415).
  L-Methionine => S-Adenosyl-L-methionine. Orthophosphate + Diphosphate + S-Adenosyl-L-methionine <=> ATP + L-Methionine + H2O (R00177, EC 2.5.1.6). Catalysed by S-adenosylmethionine synthetase: metK (BCG9842_B0363).
  Nicotinate => Nicotinate D-ribonucleotide. Nicotinate D-ribonucleotide + Diphosphate + ADP + Orthophosphate <=> Nicotinate + 5-Phospho-alpha-D-ribose 1-diphosphate + ATP + H2O + H+ (R01724, EC 6.3.4.21). Catalysed by nicotinate phosphoribosyltransferase: BCG9842_B0436, BCG9842_B4703.
  Cob(I)alamin => Cobamide coenzyme. ATP + Cob(I)alamin <=> Triphosphate + Cobamide coenzyme (R01492, EC 2.5.1.17). Catalysed by cob(I)alamin adenosyltransferase: BCG9842_B3812.
  Pyridoxine <=> Pyridoxine phosphate. ATP + Pyridoxine <=> ADP + Pyridoxine phosphate (R01909, EC 2.7.1.35). Catalysed by pyridoxine kinase: thiD2.
  3-(4-Hydroxyphenyl)pyruvate => Homogentisate. 3-(4-Hydroxyphenyl)pyruvate + Oxygen <=> Homogentisate + CO2 (R02521, EC 1.13.11.27). Catalysed by 4-hydroxyphenylpyruvate dioxygenase: hppD (BCG9842_B5070).
  L-Cysteine => [Enzyme]-S-sulfanylcysteine. [Enzyme]-cysteine + L-Cysteine <=> [Enzyme]-S-sulfanylcysteine + L-Alanine (R07460, EC 2.8.1.7). Catalysed by cysteine desulfurase: BCG9842_B0478, BCG9842_B0686, BCG9842_B0719.
  Octanoic acid => [Lipoyl-carrier protein E2]-N6-octanoyl-L-lysine. ATP + Octanoic acid + Lipoyl-carrier protein E2 <=> [Lipoyl-carrier protein E2]-N6-octanoyl-L-lysine + AMP + Diphosphate (R12429, EC 6.3.1.20). Catalysed by lipoate---protein ligase: BCG9842_B4185.
  7,8-Dihydrobiopterin => Tetrahydrobiopterin. Tetrahydrobiopterin + NADP+ <=> 7,8-Dihydrobiopterin + NADPH + H+ (R11765, EC 1.5.1.3). Catalysed by dihydrofolate reductase: dfrA.
  THF-polyglutamate <=> THF-polyglutamate. ATP + THF-polyglutamate(n) + L-Glutamate <=> ADP + Orthophosphate + THF-polyglutamate(n+1) (R04241, EC 6.3.2.17). Catalysed by dihydrofolate synthase / folylpolyglutamate synthase: folC.

Modules complete in this genome
  Riboflavin biosynthesis, plants and bacteria, GTP => riboflavin/FMN/FAD (M00125)
  Tetrahydrofolate biosynthesis, GTP => THF (M00126)
  Adenine ribonucleotide biosynthesis, IMP => ADP,ATP (M00049)
  Pyrimidine ribonucleotide biosynthesis, UMP => UDP/UTP,CDP/CTP (M00052)
  C1-unit interconversion, prokaryotes (M00140)
  NAD biosynthesis, aspartate => quinolinate => NAD (M00115)
  Menaquinone biosynthesis, chorismate (+ polyprenyl-PP) => menaquinol (M00116)
  Pantothenate biosynthesis, valine/L-aspartate => pantothenate (M00119)
  Coenzyme A biosynthesis, pantothenate => CoA (M00120)
  Biotin biosynthesis, pimeloyl-ACP/CoA => biotin (M00123)
  Pimeloyl-ACP biosynthesis, BioC-BioH pathway, malonyl-ACP => pimeloyl-ACP (M00572)
  Siroheme biosynthesis, glutamyl-tRNA => siroheme (M00846)
  Lipoic acid biosynthesis, animals and bacteria, octanoyl-ACP => dihydrolipoyl-H => dihydrolipoyl-E2 (M00883)
  Molybdenum cofactor biosynthesis, GTP => molybdenum cofactor (M00880)
  Heme biosynthesis, bacteria, glutamyl-tRNA => coproporphyrin III => heme (M00926)
  Pyridoxal phosphate biosynthesis, R5P + glyceraldehyde-3P + glutamine => pyridoxal-P (M00916)
